Respiration in Neisseria sicca C2010005502
Subsystem of AGORA2 Neisseria sicca C2010005502, a genome-scale metabolic model of Neisseria sicca C2010005502, version 2.01. It holds 9 reactions and 7 genes.
Reactions are grouped by the subsystem they have in other AGORA2 strains.

- ADP [cytoplasm] + 4 H+ [periplasm] + phosphate [cytoplasm] -> ATP [cytoplasm] + H2O [cytoplasm] + 3 H+ [cytoplasm]. ATP synthase (four protons for one ATP), periplasmatic, no gene assigned.
- 2 Ferrocytochrome C + 2 H+ + 0.5 O2 -> 2 Ferricytochrome c + H2O in the cytoplasm. cytochrome-c oxidase (2 protons) (EC 1.9.3.1), encoded by DBZ16_RS11370 or DBZ16_RS10475 or DBZ16_RS11375 or DBZ16_RS11365 or DBZ16_RS11360.
- 2 H+ [cytoplasm] + 0.5 O2 [cytoplasm] + Ubiquinol-8 [cytoplasm] -> H2O [cytoplasm] + 2 H+ [periplasm] + Ubiquinone-8 [cytoplasm]. cytochrome oxidase bd (ubiquinol-8: 2 protons), periplasmatic, no gene assigned.
- Reduced ferredoxin + NADP+ <-> Oxidized ferredoxin + H+ + NADPH in the cytoplasm. ferredoxin oxidoreductase (EC 1.18.1.2), encoded by DBZ16_RS03755 or DBZ16_RS01210.
- Hydrogen [cytoplasm] + 2 H+ [cytoplasm] + Ubiquinone-8 [cytoplasm] -> 2 H+ [periplasm] + Ubiquinol-8 [cytoplasm]. hydrogenase (ubiquinone-8: 2 protons), periplasmatic, no gene assigned.
- 4.5 H+ [cytoplasm] + NADH [cytoplasm] + Ubiquinone-8 [cytoplasm] -> 3.5 H+ [periplasm] + NAD+ [cytoplasm] + Ubiquinol-8 [cytoplasm]. NADH dehydrogenase (ubiquinone-8 & 3.5 protons), periplasmatic, no gene assigned.
- 2-Demethylmenaquinone 8 [cytoplasm] + 3.8 H+ [cytoplasm] + NADH [cytoplasm] -> 2-Demethylmenaquinol 8 [cytoplasm] + 2.8 H+ [periplasm] + NAD+ [cytoplasm]. NADH dehydrogenase (demethylmenaquinone-8 & 2.8 protons), periplasmatic, no gene assigned.
- 2 H+ [cytoplasm] + Menaquinol 8 [cytoplasm] + 0.5 O2 [cytoplasm] -> H2O [cytoplasm] + 2 H+ [periplasm] + Menaquinone 8 [cytoplasm]. cytochrome oxidase bd (menaquinol-8: 2 protons), periplasmatic, no gene assigned.
- 3 H+ [cytoplasm] + Menaquinone 8 [cytoplasm] + NADH [cytoplasm] -> 2 H+ [periplasm] + Menaquinol 8 [cytoplasm] + NAD+ [cytoplasm]. NADH dehydrogenase (menaquinone-8 & 2 protons), periplasmatic, no gene assigned.

Genes: DBZ16_RS11370, DBZ16_RS10475, DBZ16_RS11375, DBZ16_RS11365, DBZ16_RS11360, DBZ16_RS03755, DBZ16_RS01210